m9-EX_glc__D_e:10.0-EX_glu__L_e:8.33Context_Model (extrevaro/e-merlin): Cofactor and Prosthetic Group Biosynthesis
Organism: Escherichia coli str. K-12 substr. MG1655
166 reactions and 154 genes.
The model file names no subsystems; reactions are grouped by the subsystem or pathway that their identifiers have in BiGG, VMH, KEGG or MetaCyc, so a group may be only a fragment of its pathway.

- Apoprotein + CoA -> Acyl carrier protein + H+ + Adenosine 3',5'-bisphosphate in the cytosol. Acyl-carrier protein synthase (EC 2.7.8.7), encoded by acpS or acpT.
- Chorismate + L-Glutamine -> 4-amino-4-deoxychorismate + L-Glutamate in the cytosol. 4-amino-4-deoxychorismate synthase (EC 2.6.1.85), encoded by pabB and pabA.
- 4-amino-4-deoxychorismate -> 4-Aminobenzoate + H+ + Pyruvate in the cytosol. 4-aminobenzoate synthase (EC 4.1.3.38), encoded by pabC.
- 6-hydroxymethyl-dihydropterin pyrophosphate + 4-Aminobenzoate -> Dihydropteroate + Diphosphate in the cytosol. Dihydropteroate synthase (EC 2.5.1.15), encoded by folP.
- ATP C10H12N5O13P3 + Dihydropteroate + L-Glutamate -> ADP C10H12N5O10P2 + 7,8-Dihydrofolate + H+ + Phosphate in the cytosol. Dihydrofolate synthase (EC 6.3.2.12, 6.3.2.17), encoded by folC.
- 7,8-Dihydrofolate + H+ + NADPH <-> NADP+ + 5,6,7,8-Tetrahydrofolate in the cytosol. Dihydrofolate reductase (EC 1.5.1.3), encoded by folA or folM.
- Glyceraldehyde 3-phosphate + H+ + Pyruvate -> CO2 + 1-deoxy-D-xylulose 5-phosphate in the cytosol. 1-deoxy-D-xylulose 5-phosphate synthase (EC 2.2.1.7), encoded by dxs.
- 1-deoxy-D-xylulose 5-phosphate + H+ + NADPH -> 2-C-methyl-D-erythritol 4-phosphate + NADP+ in the cytosol. 1-deoxy-D-xylulose reductoisomerase (EC 1.1.1.267), encoded by dxr.
- 2-C-methyl-D-erythritol 4-phosphate + CTP C9H12N3O14P3 + H+ -> 4-(cytidine 5'-diphospho)-2-C-methyl-D-erythritol + Diphosphate in the cytosol. 2-C-methyl-D-erythritol 4-phosphate cytidylyltransferase (EC 2.7.7.60), encoded by ispD.
- 4-(cytidine 5'-diphospho)-2-C-methyl-D-erythritol + ATP C10H12N5O13P3 -> ADP C10H12N5O10P2 + 2-phospho-4-(cytidine 5'-diphospho)-2-C-methyl-D-erythritol + H+ in the cytosol. 4-(cytidine 5'-diphospho)-2-C-methyl-D-erythritol kinase (EC 2.7.1.148), encoded by ispE.
- 2-phospho-4-(cytidine 5'-diphospho)-2-C-methyl-D-erythritol -> 2-C-methyl-D-erythritol 2,4-cyclodiphosphate + CMP C9H12N3O8P in the cytosol. 2-C-methyl-D-erythritol 2,4-cyclodiphosphate synthase (EC 4.6.1.12), encoded by ispF.
- 2-C-methyl-D-erythritol 2,4-cyclodiphosphate + 2 Flavodoxin reduced + H+ -> 2 Flavodoxin semi oxidized + 1-hydroxy-2-methyl-2-(E)-butenyl 4-diphosphate + H2O in the cytosol. 2C-methyl-D-erythritol 2,4 cyclodiphosphate dehydratase, encoded by (fldA and ispG) or (ispG and fldB).
- H+ + 1-hydroxy-2-methyl-2-(E)-butenyl 4-diphosphate + NADH -> Dimethylallyl diphosphate + H2O + NAD+ in the cytosol. 1-hydroxy-2-methyl-2-(E)-butenyl 4-diphosphate reductase (dmpp) (EC 1.17.1.2), encoded by ispH.
- Dimethylallyl diphosphate + Isopentenyl diphosphate -> Geranyl diphosphate + Diphosphate in the cytosol. Dimethylallyltranstransferase (EC 2.5.1.1), encoded by ispA.
- Geranyl diphosphate + Isopentenyl diphosphate -> Farnesyl diphosphate + Diphosphate in the cytosol. Geranyltranstransferase (EC 2.5.1.10), encoded by ispA.
- Farnesyl diphosphate + H2O + Protoheme C34H30FeN4O4 -> Heme O C49H56FeN4O5 + Diphosphate in the cytosol. Heme O synthase (EC 2.5.1.-), encoded by cyoE.
- Farnesyl diphosphate + 5 Isopentenyl diphosphate -> All-trans-Octaprenyl diphosphate + 5 Diphosphate in the cytosol. Octaprenyl pyrophosphate synthase (EC 2.5.1.90), encoded by ispB.
- 1,4-Dihydroxy-2-naphthoate + All-trans-Octaprenyl diphosphate + H+ -> 2-Demethylmenaquinol 8 + CO2 + Diphosphate in the cytosol. 1,4-dihydroxy-2-naphthoate octaprenyltransferase (EC 2.5.1.74), encoded by menA.
- 2-Demethylmenaquinol 8 + S-Adenosyl-L-methionine -> S-Adenosyl-L-homocysteine + H+ + Menaquinol 8 in the cytosol. S-adenosylmethione:2-demthylmenaquinole methyltransferase (menaquinone 8) (EC 2.1.1.163), encoded by ubiE.
- 4-Hydroxybenzoate + All-trans-Octaprenyl diphosphate -> 3-Octaprenyl-4-hydroxybenzoate + Diphosphate in the cytosol. Hydroxybenzoate octaprenyltransferase (EC 2.5.1.39), encoded by ubiA.
- 3-Octaprenyl-4-hydroxybenzoate + H+ -> 2-Octaprenylphenol + CO2 in the cytosol. Octaprenyl-hydroxybenzoate decarboxylase (EC 4.1.1.98), encoded by ubiX and ubiD.
- 2-Octaprenylphenol + 0.5 O2 -> 2-Octaprenyl-6-hydroxyphenol in the cytosol. 2-Octaprenylphenol hydroxylase, encoded by ubiB.
- 2-Octaprenyl-6-hydroxyphenol + S-Adenosyl-L-methionine -> S-Adenosyl-L-homocysteine + 2-Octaprenyl-6-methoxyphenol + H+ in the cytosol. 2-octaprenyl-6-hydroxyphenol methylase (EC 2.1.1.222), encoded by ubiG.
- 2-Octaprenyl-6-methoxyphenol + 0.5 O2 -> 2-Octaprenyl-6-methoxy-1,4-benzoquinol in the cytosol. 2-octaprenyl-6-methoxyphenol hydroxylase, encoded by ubiH.
- 2-Octaprenyl-6-methoxy-1,4-benzoquinol + S-Adenosyl-L-methionine -> S-Adenosyl-L-homocysteine + 2-Octaprenyl-3-methyl-6-methoxy- 1,4-benzoquinol + H+ in the cytosol. 2-Octaprenyl-6-methoxy-benzoquinol methylase (EC 2.1.1.201), encoded by ubiE.
- 2-Octaprenyl-3-methyl-6-methoxy- 1,4-benzoquinol + 0.5 O2 -> 2-Octaprenyl-3-methyl-5-hydroxy-6-methoxy-1,4-benzoquinol in the cytosol. 2-Octaprenyl-3-methyl-6-methoxy-1,4-benzoquinol hydroxylase, encoded by ubiF.
- 2-Octaprenyl-3-methyl-5-hydroxy-6-methoxy-1,4-benzoquinol + S-Adenosyl-L-methionine -> S-Adenosyl-L-homocysteine + H+ + Ubiquinol-8 in the cytosol. 3-Dimethylubiquinonol 3-methyltransferase (EC 2.1.1.64), encoded by ubiG.
- Farnesyl diphosphate + 8 Isopentenyl diphosphate -> 8 Diphosphate + Undecaprenyl diphosphate in the cytosol. Undecaprenyl diphosphate synthase (EC 2.5.1, 2.5.1.31, 2.5.1.), encoded by ispU.
- H+ + 1-hydroxy-2-methyl-2-(E)-butenyl 4-diphosphate + NADH -> H2O + NAD+ + Isopentenyl diphosphate in the cytosol. 1-hydroxy-2-methyl-2-(E)-butenyl 4-diphosphate reductase (ipdp) (EC 1.17.1.2), encoded by ispH.
- 1-deoxy-D-xylulose 5-phosphate + NAD+ + O-Phospho-4-hydroxy-L-threonine -> CO2 + H+ + 2 H2O + Pyridoxine 5'-phosphate + NADH + Phosphate in the cytosol. Pyridoxine 5'-phosphate synthase, encoded by pdxA and pdxJ.
- Pyridoxine 5'-phosphate + NAD+ -> H+ + NADH + Pyridoxal 5'-phosphate in the cytosol. Pyridoxine 5'-phosphate oxidase (anaerboic, no gene assigned.
- D-Alanine + Pyridoxal 5'-phosphate -> Pyridoxamine 5'-phosphate + Pyruvate in the cytosol. D-alanine transaminase, encoded by ltaE or glyA.
- L-Alanine + Pyridoxal 5'-phosphate -> Pyridoxamine 5'-phosphate + Pyruvate in the cytosol. Alanine transaminase, encoded by ltaE or glyA.
- H2O + Pyridoxal 5'-phosphate -> Phosphate + Pyridoxal in the cytosol. Pyridoxal 5-phosphate phosphatase (EC 3.1.3.74), encoded by cof or ybhA or yigL.
- ATP C10H12N5O13P3 + Pyridoxal -> ADP C10H12N5O10P2 + H+ + Pyridoxal 5'-phosphate in the cytosol. Pyridoxal kinase (EC 2.7.1.35), encoded by pdxY or pdxK.
- ATP C10H12N5O13P3 + Dehydroglycine + 1-deoxy-D-xylulose 5-phosphate + H+ + NADPH + IscS with bound sulfur -> 4-Methyl-5-(2-phosphoethyl)-thiazole + AMP C10H12N5O7P + CO2 + 2 H2O + NADP+ + IscS sulfur acceptor protein + Diphosphate in the cytosol. Thiazole phosphate synthesis, encoded by thiI and iscS and thiH and thiF and thiS.
- 2-Methyl-4-amino-5-hydroxymethylpyrimidine diphosphate + 4-Methyl-5-(2-phosphoethyl)-thiazole + H+ -> Diphosphate + Thiamin monophosphate in the cytosol. Thiamine-phosphate diphosphorylase (EC 2.5.1.3), encoded by thiE.
- ATP C10H12N5O13P3 + Thiamin monophosphate -> ADP C10H12N5O10P2 + Thiamine diphosphate in the cytosol. Thiamine-phosphate kinase (EC 2.7.4.16), encoded by thiL.
- L-Cysteine + IscS sulfur acceptor protein -> L-Alanine + IscS with bound sulfur in the cytosol. ISC Cysteine desulfuration, encoded by iscS.
- L-Alanine + Pimeloyl-[acyl-carrier protein] -> 8-Amino-7-oxononanoate + Acyl carrier protein + CO2 in the cytosol. 8-amino-7-oxononanoate synthase (EC 2.3.1.47), encoded by bioF.
- 8-Amino-7-oxononanoate + S-Adenosyl-L-methionine <-> S-Adenosyl-4-methylthio-2-oxobutanoate + 7,8-Diaminononanoate in the cytosol. Adenosylmethionine-8-amino-7-oxononanoate transaminase (EC 2.6.1.62), encoded by bioA.
- ATP C10H12N5O13P3 + 7,8-Diaminononanoate + CO2 -> ADP C10H12N5O10P2 + Dethiobiotin + 3 H+ + Phosphate in the cytosol. Dethiobiotin synthase (EC 6.3.3.3), encoded by bioD.
- [2Fe-2S] iron-sulfur cluster + S-Adenosyl-L-methionine + Dethiobiotin -> [2Fe-1S] desulfurated iron-sulfur cluster + 5'-Deoxyadenosine + Biotin + H+ + L-Methionine in the cytosol. Biotin synthase, encoded by bioB.
- [2Fe-1S] desulfurated iron-sulfur cluster + IscS with bound sulfur + IscU scaffold protein -> 4 H+ + IscS sulfur acceptor protein + IscU with bound [2Fe-2S] cluster in the cytosol. ISC [2Fe-2S] regeneration, encoded by iscU and iscS.
- FADH2 + 2 Fe2+ + 2 IscS with bound sulfur + IscU with bound [2Fe-2S] cluster -> FAD + 6 H+ + 2 IscS sulfur acceptor protein + IscU with two bound [2Fe-2S] clusters in the cytosol. ISC [2Fe-2S] Synthesis II, encoded by iscU and iscS and cyaY.
- FADH2 + 2 H+ + IscU with two bound [2Fe-2S] clusters -> FAD + IscU with bound [4Fe-4S] cluster in the cytosol. ISC [4Fe-4S] Reduction, encoded by iscU.
- 4 H+ + IscU with bound [4Fe-4S] cluster -> [4Fe-4S] iron-sulfur cluster + IscU scaffold protein in the cytosol. ISC [4Fe-4S] Transfer, encoded by iscA and iscU.
- 2 [4Fe-4S] iron-sulfur cluster + 2 H+ + Hydrogen peroxide -> 2 [3Fe-4S] damaged iron-sulfur cluster + 2 Iron (Fe3+) + 2 H2O in the cytosol. Iron-sulfur cluster damage (peroxide, spontaneous), spontaneous (no gene).
- [3Fe-4S] damaged iron-sulfur cluster + Fe2+ -> [4Fe-4S] iron-sulfur cluster in the cytosol. Iron-sulfur cluster repair, encoded by ytfE.
- [4Fe-4S] iron-sulfur cluster + 2 S-Adenosyl-L-methionine + Octanoate (protein bound) + H+ + NAD+ -> [2Fe-2S] iron-sulfur cluster + 2 Fe2+ + 2 5'-Deoxyadenosine + Lipoate (protein bound) + 2 L-Methionine + NADH in the cytosol. Lipoate synthase, encoded by lipA.
- 5'-Deoxyadenosine + H2O -> 5'-deoxyribose + Adenine in the cytosol. 5'-deoxyadenosine nuclosidase, encoded by mtn.
- Fe2+ + Protoporphyrin -> 2 H+ + Protoheme C34H30FeN4O4 in the cytosol. Ferrochelatase (EC 4.99.1.1), encoded by hemH.
- FADH2 + 2 Fe2+ + 2 IscS with bound sulfur + IscU scaffold protein -> FAD + 6 H+ + 2 IscS sulfur acceptor protein + IscU with bound [2Fe-2S] cluster in the cytosol. ISC [2Fe-2S] Synthesis, encoded by iscU and iscS and cyaY.
- 4 H+ + IscU with bound [2Fe-2S] cluster -> [2Fe-2S] iron-sulfur cluster + IscU scaffold protein in the cytosol. ISC [2Fe-2S] Transfer, encoded by iscA and iscU.
- Fe2+ + Sirohydrochlorin -> 3 H+ + Siroheme C42H36FeN4O16 in the cytosol. Sirohydrochlorin ferrochelatase (EC 4.99.1.4), encoded by cysG.
- MoaD Protein with bound AMP + NADH + IscS with bound sulfur -> AMP C10H12N5O7P + MoaD Protein with thiocarboxylate + NAD+ + IscS sulfur acceptor protein in the cytosol. MoaD sulfuration (nadh, assumed), encoded by moaD and iscS.
- Copper + Cyclic pyranopterin monophosphate + 2 MoaD Protein with thiocarboxylate -> 5 H+ + 2 MoaD Protein with carboxylate + Molybdopterin in the cytosol. Molybdopterin synthase, encoded by moaD and moaE.
- ATP C10H12N5O13P3 + H+ + MoaD Protein with carboxylate -> MoaD Protein with bound AMP + Diphosphate in the cytosol. Molybdopterin synthase sulfurylase, encoded by moeB.
- ATP C10H12N5O13P3 + H+ + Molybdopterin -> Adenylated molybdopterin + Diphosphate in the cytosol. Molybdopterin adenylyltransferase (EC 2.7.7.75), encoded by mog.
- Molybdenum cofactor + Adenylated molybdopterin -> AMP C10H12N5O7P + Copper + Bis-molybdenum cofactor in the cytosol. Bis-molybdenum cofactor synthase, encoded by moeA.
- Bis-molybdenum cofactor + GTP C10H12N5O14P3 + H+ -> Bis-molybdopterin mono-guanine dinucleotide + Diphosphate in the cytosol. Bis-molybdopterin guanine dinucleotide synthase (single GDP), encoded by mobA or (mobB and mobA).
- Bis-molybdopterin mono-guanine dinucleotide + GTP C10H12N5O14P3 + H+ -> Bis-molybdopterin guanine dinucleotide + Diphosphate in the cytosol. Bis-molybdopterin guanine dinucleotide synthase, encoded by mobA or (mobB and mobA).
- 2 H+ + Molybdate + Adenylated molybdopterin -> AMP C10H12N5O7P + Copper + H2O + Molybdenum cofactor in the cytosol. Molybdenum cofactor synthase, encoded by moeA.
- CTP C9H12N3O14P3 + H+ + Molybdenum cofactor -> Molybdopterin cytosine dinucleotide + Diphosphate in the cytosol. Molybdopterin cytidine dinucleotide synthase, encoded by mocA.
- GTP C10H12N5O14P3 + H+ + Molybdenum cofactor -> Molybdopterin guanine dinucleotide + Diphosphate in the cytosol. Molybdopterin guanine dinucleotide synthase, encoded by mobA or (mobB and mobA).
- L-Cysteine + ATP C10H12N5O13P3 + L-Glutamate -> ADP C10H12N5O10P2 + Gamma-L-Glutamyl-L-cysteine + H+ + Phosphate in the cytosol. Gamma-glutamylcysteine synthetase (EC 6.3.2.2), encoded by gshA.
- ATP C10H12N5O13P3 + Gamma-L-Glutamyl-L-cysteine + Glycine -> ADP C10H12N5O10P2 + Reduced glutathione + H+ + Phosphate in the cytosol. Glutathione synthetase (EC 6.3.2.3), encoded by gshB.
- ATP C10H12N5O13P3 + L-Glutamate + TRNA (Glu) -> AMP C10H12N5O7P + L-Glutamyl-tRNA(Glu) + Diphosphate in the cytosol. Glutamyl-tRNA synthetase (EC 6.1.1, 6.1.1.17, 6.1.1.24), encoded by gltX.
- L-Glutamyl-tRNA(Glu) + H+ + NADPH -> L-Glutamate 1-semialdehyde + NADP+ + TRNA (Glu) in the cytosol. Glutamyl-tRNA reductase (EC 1.2.1.70), encoded by hemA.
- L-Glutamate 1-semialdehyde <-> 5-Amino-4-oxopentanoate in the cytosol. Glutamate-1-semialdehyde aminotransferase (EC 5.4.3.8), encoded by hemL.
- 2 5-Amino-4-oxopentanoate -> H+ + 2 H2O + Porphobilinogen in the cytosol. Porphobilinogen synthase (EC 4.2.1.24), encoded by hemB.
- H2O + 4 Porphobilinogen -> Hydroxymethylbilane + 4 Ammonium in the cytosol. Hydroxymethylbilane synthase (EC 2.5.1.61, 4.3.1.8), encoded by hemC.
- Hydroxymethylbilane -> H2O + Uroporphyrinogen III in the cytosol. Uroporphyrinogen-III synthase (EC 4.2.1.75), encoded by hemD.
- 2 S-Adenosyl-L-methionine + Uroporphyrinogen III -> 2 S-Adenosyl-L-homocysteine + Dihydrosirohydrochlorin + H+ in the cytosol. Uroporphyrinogen methyltransferase (EC 2.1.1.107), encoded by cysG or hemX.
- Dihydrosirohydrochlorin + NAD+ -> H+ + NADH + Sirohydrochlorin in the cytosol. Sirohydrochlorin dehydrogenase (NAD) (EC 1.3.1.76), encoded by cysG.
- 4 H+ + Uroporphyrinogen III -> 4 CO2 + Coproporphyrinogen III in the cytosol. Uroporphyrinogen decarboxylase (uroporphyrinogen III) (EC 4.1.1.37), encoded by hemE.
- Coproporphyrinogen III + 2 H+ + O2 -> 2 CO2 + 2 H2O + Protoporphyrinogen IX in the cytosol. Coproporphyrinogen oxidase (O2 required) (EC 1.3.3.3), encoded by hemF.
- 1.5 O2 + Protoporphyrinogen IX -> 3 H2O + Protoporphyrin in the cytosol. Protoporphyrinogen oxidase (aerobic) (EC 1.3.3.4), encoded by hemG.
- 3 Fumarate + Protoporphyrinogen IX -> Protoporphyrin + 3 Succinate in the cytosol. Protoporphyrinogen oxidase (anaerobic) (EC 1.3.3.4), encoded by hemG.
- 2 S-Adenosyl-L-methionine + Coproporphyrinogen III -> 2 5'-Deoxyadenosine + 2 CO2 + 2 L-Methionine + Protoporphyrinogen IX in the cytosol. Oxygen Independent coproporphyrinogen-III oxidase (EC 1.3.98.3, 1.3.99.22), encoded by hemN.
- L-Glutamate + 2-Oxo-3-hydroxy-4-phosphobutanoate <-> 2-Oxoglutarate + O-Phospho-4-hydroxy-L-threonine in the cytosol. O-Phospho-4-hydroxy-L-threonine:2-oxoglutarate aminotransferase (EC 2.6.1.52), encoded by serC.
- 2-Oxoglutarate + H+ + Isochorismate -> 2-succinyl-5-enolpyruvyl-6-hydroxy-3-cyclohexene-1-carboxylate + CO2 in the cytosol. 2-succinyl-5-enolpyruvyl-6-hydroxy-3-cyclohexene-1-carboxylate synthase (EC 2.2.1.9), encoded by menD.
- 2-succinyl-5-enolpyruvyl-6-hydroxy-3-cyclohexene-1-carboxylate -> 2-Succinyl-6-hydroxy-2,4-cyclohexadiene-1-carboxylate + Pyruvate in the cytosol. 2-succinyl-6-hydroxy-2,4-cyclohexadiene 1-carboxylate synthase (EC 4.2.99.20), encoded by menH.
- 2-Succinyl-6-hydroxy-2,4-cyclohexadiene-1-carboxylate -> H2O + O-Succinylbenzoate in the cytosol. O-succinylbenzoate-CoA synthase (EC 4.2.1.113), encoded by menC.
- ATP C10H12N5O13P3 + CoA + O-Succinylbenzoate -> AMP C10H12N5O7P + Diphosphate + O-Succinylbenzoyl-CoA in the cytosol. O-succinylbenzoate-CoA ligase (EC 6.2.1.26), encoded by menE.
- H+ + O-Succinylbenzoyl-CoA -> 1,4-dihydroxy-2-napthoyl-CoA + H2O in the cytosol. 1,4-dihydroxy-2-napthoyl-CoA synthase, encoded by menB.
- 1,4-dihydroxy-2-napthoyl-CoA + H2O -> 1,4-Dihydroxy-2-naphthoate + CoA + H+ in the cytosol. 1,4-dihydroxy-2-napthoyl-CoA thioesterase, encoded by ybgC.
- 5-amino-1-(5-phospho-D-ribosyl)imidazole + H2O + NAD+ -> 4-Amino-2-methyl-5-phosphomethylpyrimidine + 2 Formate + 3 H+ + NADH in the cytosol. 4-amino-2-methyl-5-phosphomethylpyrimidine synthetase, encoded by thiC.
- 4-Amino-2-methyl-5-phosphomethylpyrimidine + ATP C10H12N5O13P3 -> ADP C10H12N5O10P2 + 2-Methyl-4-amino-5-hydroxymethylpyrimidine diphosphate in the cytosol. Phosphomethylpyrimidine kinase (EC 2.7.4.7), encoded by thiD.
- 2-Methyl-4-amino-5-hydroxymethylpyrimidine diphosphate + H2O -> 4-Amino-2-methyl-5-phosphomethylpyrimidine + H+ + Phosphate in the cytosol. 2-Methyl-4-amino-5-hydroxymethylpyrimidine diphosphatase, encoded by cof or nudJ.
- L-Aspartate + H+ -> Beta-Alanine + CO2 in the cytosol. Aspartate 1-decarboxylase (EC 4.1.1.11, 4.1.1.15), encoded by panD.
- Beta-Alanine + ATP C10H12N5O13P3 + (R)-Pantoate -> AMP C10H12N5O7P + H+ + (R)-Pantothenate + Diphosphate in the cytosol. Pantothenate synthase (EC 6.3.2.1), encoded by panC.
- ATP C10H12N5O13P3 + (R)-Pantothenate -> ADP C10H12N5O10P2 + D-4'-Phosphopantothenate + H+ in the cytosol. Pantothenate kinase (EC 2.7.1.33), encoded by coaA.
- D-4'-Phosphopantothenate + CTP C9H12N3O14P3 + L-Cysteine -> N-((R)-4-Phosphopantothenoyl)-L-cysteine + CMP C9H12N3O8P + H+ + Diphosphate in the cytosol. Phosphopantothenate-cysteine ligase (EC 6.3.2.5), encoded by dfp.
- N-((R)-4-Phosphopantothenoyl)-L-cysteine + H+ -> CO2 + Pantetheine 4'-phosphate in the cytosol. Phosphopantothenoylcysteine decarboxylase (EC 4.1.1.36), encoded by dfp.
- ATP C10H12N5O13P3 + H+ + Pantetheine 4'-phosphate -> Dephospho-CoA + Diphosphate in the cytosol. Pantetheine-phosphate adenylyltransferase (EC 2.7.7.3), encoded by coaD.
- ATP C10H12N5O13P3 + Dephospho-CoA -> ADP C10H12N5O10P2 + CoA + H+ in the cytosol. Dephospho-CoA kinase (EC 2.7.1.24), encoded by coaE.
- ATP C10H12N5O13P3 + Dephospho-CoA -> 2'-(5''-triphosphoribosyl)-3'-dephospho-CoA + Adenine in the cytosol. Triphosphoribosyl-dephospho-CoA synthase (EC 2.4.2.52), encoded by citG.
- L-Aspartate + Ubiquinone-8 -> H+ + Iminoaspartate + Ubiquinol-8 in the cytosol. L-aspartate oxidase, encoded by nadB.
- Dihydroxyacetone phosphate + Iminoaspartate -> 2 H2O + Phosphate + Quinolinate in the cytosol. Quinolinate synthase (EC 2.5.1.72), encoded by nadA.
- 2 H+ + 5-Phospho-alpha-D-ribose 1-diphosphate + Quinolinate -> CO2 + Nicotinate D-ribonucleotide + Diphosphate in the cytosol. Nicotinate-nucleotide diphosphorylase (carboxylating) (EC 2.4.2.19), encoded by nadC.
- L-Aspartate + Menaquinone 8 -> H+ + Menaquinol 8 + Iminoaspartate in the cytosol. L-aspartate oxidase, encoded by nadB.
- L-Aspartate + Fumarate -> H+ + Iminoaspartate + Succinate in the cytosol. L-aspartate oxidase (EC 1.5.99), encoded by nadB.
- L-Aspartate + O2 -> H+ + Hydrogen peroxide + Iminoaspartate in the cytosol. L-aspartate oxidase (EC 1.4.3.16), encoded by nadB.
- ATP C10H12N5O13P3 + Cob(I)alamin + H+ <-> Adenosylcobalamin + Inorganic triphosphate in the cytosol. Cob(I)alamin adenosyltransferase (EC 2.5.1.17), encoded by btuR.
- Tungsten bispterin cofactor + GTP C10H12N5O14P3 + H+ -> Tungsten bispterin cofactor mono-guanine dinucleotide + Diphosphate in the cytosol. Tungsten bispterin guanine dinucleotide synthase (single GDP), encoded by mobA or (mobB and mobA).
- Tungsten bispterin cofactor mono-guanine dinucleotide + GTP C10H12N5O14P3 + H+ -> Tungsten bispterin cofactor guanine dinucleotide + Diphosphate in the cytosol. Tungsten bispterin guanine dinucleotide synthase, encoded by mobA or (mobB and mobA).
- Chorismate -> 4-Hydroxybenzoate + Pyruvate in the cytosol. Chorismate pyruvate lyase (EC 4.1.3.40), encoded by ubiC.
- GTP C10H12N5O14P3 + H2O -> Cyclic pyranopterin monophosphate + Diphosphate in the cytosol. Cyclic pyranopterin monophosphate synthase (EC 4.1.99.18), encoded by moaA and moaC.
- D-Ribulose 5-phosphate -> 3,4-dihydroxy-2-butanone 4-phosphate + Formate + H+ in the cytosol. 3,4-Dihydroxy-2-butanone-4-phosphate synthase (EC 4.1.99.12), encoded by ribB.
- 4-(1-D-Ribitylamino)-5-aminouracil + 3,4-dihydroxy-2-butanone 4-phosphate -> 6,7-Dimethyl-8-(1-D-ribityl)lumazine + 2 H2O + Phosphate in the cytosol. Riboflavin synthase (EC 2.5.1.78, 2.5.1.9), encoded by ribC.
- 2 6,7-Dimethyl-8-(1-D-ribityl)lumazine -> 4-(1-D-Ribitylamino)-5-aminouracil + Riboflavin C17H20N4O6 in the cytosol. Riboflavin synthase (EC 2.5.1.9), encoded by ribE.
- ATP C10H12N5O13P3 + Riboflavin C17H20N4O6 -> ADP C10H12N5O10P2 + FMN C17H19N4O9P + H+ in the cytosol. Riboflavin kinase (EC 2.7.1.26), encoded by ribF.
- ATP C10H12N5O13P3 + FMN C17H19N4O9P + H+ -> FAD + Diphosphate in the cytosol. FMN adenylyltransferase (EC 2.7.7.2), encoded by ribF.
- FMN C17H19N4O9P + H+ + NADH -> Reduced FMN + NAD+ in the cytosol. FMN reductase (EC 1.5.1.-, 1.5.1.36, 1.5.1.39), encoded by ssuE or fre.
- FMN C17H19N4O9P + H+ + NADPH -> Reduced FMN + NADP+ in the cytosol. FMN reductase (EC 1.5.1.-, 1.5.1.38, 1.5.1.39), encoded by ssuE or fre or (cysI and cysJ).
- Dihydromonapterin + H+ + NADPH -> NADP+ + Tetrahydromonapterin in the cytosol. Dihydromonapterin reductase, encoded by folM.
- D-Erythrose 4-phosphate + H2O + NAD+ <-> 4-Phospho-D-erythronate + 2 H+ + NADH in the cytosol. Erythrose 4-phosphate dehydrogenase (EC 1.2.1.72), encoded by gapA or epd.
- 4-Phospho-D-erythronate + NAD+ <-> 2-Oxo-3-hydroxy-4-phosphobutanoate + H+ + NADH in the cytosol. Erythronate 4-phosphate (4per) dehydrogenase (EC 1.1.1.290), encoded by pdxB.
- FAD + H+ + NADH -> FADH2 + NAD+ in the cytosol. FAD reductase (EC 1.5.1.36, 1.5.1.37, 1.5.1.45), encoded by fre.
- Hydroxymethylglutathione + NAD+ <-> S-Formylglutathione + H+ + NADH in the cytosol. Formaldehyde dehydrogenase (EC 1.1.1, 1.1.1.284), encoded by frmA.
- S-Formylglutathione + H2O -> Formate + Reduced glutathione + H+ in the cytosol. S-Formylglutathione hydralase (EC 3.1.2.12), encoded by frmB or yeiG.
- ATP C10H12N5O13P3 + GDP C10H12N5O11P2 -> AMP C10H12N5O7P + H+ + Guanosine 3',5'-bis(diphosphate) in the cytosol. GDP diphosphokinase (EC 2.7.6.5), encoded by relA or spoT.
- H2O + Guanosine 3',5'-bis(diphosphate) -> GDP C10H12N5O11P2 + Diphosphate in the cytosol. Guanosine-3',5'-bis(diphosphate) 3'-diphosphatase (EC 3.1.7.2), encoded by spoT.
- Guanosine 3'-diphosphate 5'-triphosphate + H2O -> GTP C10H12N5O14P3 + Diphosphate in the cytosol. Guanosine 3'-diphosphate 5'-triphosphate 3'-diphosphatase (EC 3.1.7.2), encoded by spoT.
- Guanosine 3'-diphosphate 5'-triphosphate + H2O -> H+ + Phosphate + Guanosine 3',5'-bis(diphosphate) in the cytosol. Guanosine-5'-triphosphate,3'-diphosphate diphosphatase (EC 3.6.1.11, 3.6.1.40), encoded by gpp.
- 4-Methyl-5-(2-hydroxyethyl)-thiazole + ATP C10H12N5O13P3 -> ADP C10H12N5O10P2 + 4-Methyl-5-(2-phosphoethyl)-thiazole + H+ in the cytosol. Hydroxyethylthiazole kinase (EC 2.7.1.50), encoded by thiM.
- 4-Amino-5-hydroxymethyl-2-methylpyrimidine + ATP C10H12N5O13P3 -> ADP C10H12N5O10P2 + 4-Amino-2-methyl-5-phosphomethylpyrimidine + H+ in the cytosol. Hydroxymethylpyrimidine kinase (ATP) (EC 2.7.1.49), encoded by thiD or pdxK.
- GTP C10H12N5O14P3 + H2O -> 2-Amino-4-hydroxy-6-(erythro-1,2,3-trihydroxypropyl)dihydropteridine triphosphate + Formate + H+ in the cytosol. GTP cyclohydrolase I (EC 3.5.4.16), encoded by folE.
- 2-Amino-4-hydroxy-6-(erythro-1,2,3-trihydroxypropyl)dihydropteridine triphosphate + H2O -> Dihydroneopterin monophosphate + H+ + Diphosphate in the cytosol. Dihydroneopterin triphosphate pyrophosphatase (EC 3.6.1.67), encoded by mutT or nudB.
- Dihydroneopterin monophosphate + H2O -> Dihydroneopterin + Phosphate in the cytosol. Dihydroneopterin monophosphate dephosphorylase (EC 3.6.1, 3.6.1.-), no gene assigned.
- Dihydroneopterin <-> 6-hydroxymethyl dihydropterin + Glycolaldehyde in the cytosol. Dihydroneopterin aldolase reversible (EC 4.1.2.25), encoded by folB.
- 6-hydroxymethyl dihydropterin + ATP C10H12N5O13P3 -> 6-hydroxymethyl-dihydropterin pyrophosphate + AMP C10H12N5O7P + H+ in the cytosol. 6-hydroxymethyl-dihydropterin pyrophosphokinase (EC 2.7.6.3), encoded by folK.
- GTP C10H12N5O14P3 + 3 H2O -> 2,5-Diamino-6-(ribosylamino)-4-(3H)-pyrimidinone 5'-phosphate + Formate + 2 H+ + Diphosphate in the cytosol. GTP cyclohydrolase II (25drapp) (EC 3.5.4.25), encoded by ribA.
- 2,5-Diamino-6-(ribosylamino)-4-(3H)-pyrimidinone 5'-phosphate + H+ + H2O -> 5-Amino-6-(5'-phosphoribosylamino)uracil + Ammonium in the cytosol. Diaminohydroxyphosphoribosylaminopryrimidine deaminase (25drapp) (EC 3.5.4.26), encoded by ribD.
- 5-Amino-6-(5'-phosphoribosylamino)uracil + H+ + NADPH -> 5-Amino-6-(5'-phosphoribitylamino)uracil + NADP+ in the cytosol. 5-amino-6-(5-phosphoribosylamino)uracil reductase (EC 1.1.1.193), encoded by ribD.
- 5-Amino-6-(5'-phosphoribitylamino)uracil + H2O -> 4-(1-D-Ribitylamino)-5-aminouracil + Phosphate in the cytosol. Pyrimidine phosphatase (EC 3.1.3.-, 3.1.3.104), no gene assigned.
- Chorismate <-> Isochorismate in the cytosol. Isochorismate synthase (EC 5.4.4.2), encoded by menF.
- H2O + Isochorismate -> 2,3-Dihydro-2,3-dihydroxybenzoate + Pyruvate in the cytosol. Isochorismatase (EC 3.3.2.1), encoded by entB.
- 2,3-Dihydro-2,3-dihydroxybenzoate + NAD+ <-> 2,3-Dihydroxybenzoate + H+ + NADH in the cytosol. 2,3-dihydro-2,3-dihydroxybenzoate dehydrogenase (EC 1.3.1.28), encoded by entA.
- 2,3-Dihydroxybenzoate + ATP C10H12N5O13P3 + H+ -> (2,3-Dihydroxybenzoyl)adenylate + Diphosphate in the cytosol. 2,3-dihydroxybenzoate adenylate synthase (EC 2.7.7.58), encoded by entE.
- 3 (2,3-Dihydroxybenzoyl)adenylate + 3 L-seryl-AMP -> 6 AMP C10H12N5O7P + Enterochelin + 9 H+ in the cytosol. Enterochelin synthase, encoded by entD.
- ATP C10H12N5O13P3 + Lipoate -> Lipoyl-AMP + Diphosphate in the cytosol. Lipoate-ATP adenylate transferase (EC 2.7.7.63, 6.3.1.20), encoded by lplA.
- Lipoyl-AMP -> AMP C10H12N5O7P + Lipoate (protein bound) in the cytosol. Lipoyl-adenylate protein ligase, encoded by lplA.
- S-Adenosyl-L-methionine + Malonyl CoA C24H33N7O19P3S -> S-Adenosyl-L-homocysteine + Malonyl-CoA methyl ester in the cytosol. Malonyl-CoA methyltransferase, encoded by bioC.
- Malonyl-[acyl-carrier protein] + Malonyl-CoA methyl ester + H+ -> CO2 + CoA + 3-Oxo-glutaryl-[acyl-carrier protein] methyl ester in the cytosol. 3-Oxo-glutaryl-[ACP] methyl ester synthase, encoded by fabH.
- 3-Oxo-glutaryl-[acyl-carrier protein] methyl ester + H+ + NADPH -> 3-Hydroxyglutaryl-[acyl-carrier protein] methyl ester + NADP+ in the cytosol. 3-Oxo-glutaryl-[ACP] methyl ester reductase, encoded by fabG.
- 3-Hydroxyglutaryl-[acyl-carrier protein] methyl ester -> Enoylglutaryl-[acyl-carrier protein] methyl ester + H2O in the cytosol. 3-Oxo-glutaryl-[ACP] methyl ester dehydratase (EC 4.2.1.59), encoded by fabZ.
- Enoylglutaryl-[acyl-carrier protein] methyl ester + H+ + NADPH -> Glutaryl-[acyl-carrier protein] methyl ester + NADP+ in the cytosol. Enoylglutaryl-[ACP] methyl ester reductase (EC 1.3.1.10), encoded by fabI.
- Glutaryl-[acyl-carrier protein] methyl ester + Malonyl-[acyl-carrier protein] + H+ -> Acyl carrier protein + CO2 + 3-Oxo-pimeloyl-[acyl-carrier protein] methyl ester in the cytosol. 3-Oxo-pimeloyl-[ACP] methyl ester synthase, encoded by fabB.
- H+ + 3-Oxo-pimeloyl-[acyl-carrier protein] methyl ester + NADPH -> 3-Hydroxypimeloyl-[acyl-carrier protein] methyl ester + NADP+ in the cytosol. 3-Oxo-pimeloyl-[ACP] methyl ester reductase, encoded by fabG.
- 3-Hydroxypimeloyl-[acyl-carrier protein] methyl ester -> Enoylpimeloyl-[acyl-carrier protein] methyl ester + H2O in the cytosol. 3-Oxo-pimeloyl-[ACP] methyl ester dehydratase (EC 4.2.1.59), encoded by fabZ.
- Enoylpimeloyl-[acyl-carrier protein] methyl ester + H+ + NADPH -> NADP+ + Pimeloyl-[acyl-carrier protein] methyl ester in the cytosol. Enoylpimeloyl-[ACP] methyl ester reductase (EC 1.3.1.10), encoded by fabI.
- H2O + Pimeloyl-[acyl-carrier protein] methyl ester -> Methanol + Pimeloyl-[acyl-carrier protein] in the cytosol. Pimeloyl-[ACP] methyl ester esterase (EC 3.1.1.85), encoded by bioH.
- 3-Methyl-2-oxobutanoate + H2O + 5,10-Methylenetetrahydrofolate -> 2-Dehydropantoate + 5,6,7,8-Tetrahydrofolate in the cytosol. 3-methyl-2-oxobutanoate hydroxymethyltransferase (EC 2.1.2.11), encoded by panB.
- 2-Dehydropantoate + H+ + NADPH -> (R)-Pantoate + NADP+ in the cytosol. 2-dehydropantoate 2-reductase (EC 1.1.1.169), encoded by panE or ilvC.
- H2O + NAD+ -> AMP C10H12N5O7P + 2 H+ + NMN C11H14N2O8P in the cytosol. NAD diphosphatase (EC 3.6.1.22, 3.6.1.9), encoded by ligA or nudC.
- ATP C10H12N5O13P3 + H+ + NMN C11H14N2O8P -> NAD+ + Diphosphate in the cytosol. Nicotinamide-nucleotide adenylyltransferase (EC 2.7.7.1, 2.7.7.18), encoded by nadD or nadR.
- ATP C10H12N5O13P3 + NAD+ -> ADP C10H12N5O10P2 + H+ + NADP+ in the cytosol. NAD kinase (EC 2.7.1.23), encoded by nadK.
- ATP C10H12N5O13P3 + Deamino-NAD+ + Ammonium -> AMP C10H12N5O7P + H+ + NAD+ + Diphosphate in the cytosol. NAD synthase (nh3) (EC 6.3.1.5, 6.3.5.1), encoded by nadE.
- ATP C10H12N5O13P3 + Octanoate (n-C8:0) + H+ -> AMP C10H12N5O7P + Octanoate (protein bound) + Diphosphate in the cytosol. Octanoate non-lipoylated apo domain ligase, encoded by lplA.
- N1-(5-Phospho-alpha-D-ribosyl)-5,6-dimethylbenzimidazole + H2O -> Phosphate + N1-(alpha-D-ribosyl)-5,6-dimethylbenzimidazole in the cytosol. Alpha-ribazole 5-phosphate phosphatase (EC 3.1.3.73), encoded by cobC.
- ATP C10H12N5O13P3 + H+ + L-Serine <-> Diphosphate + L-seryl-AMP in the cytosol. (L-seryl)adenylate synthase, encoded by entF.
- ATP C10H12N5O13P3 + Pyridoxamine -> ADP C10H12N5O10P2 + H+ + Pyridoxamine 5'-phosphate in the cytosol. Pyridoxamine kinase (EC 2.7.1.35), encoded by pdxK.
- ATP C10H12N5O13P3 + Pyridoxine -> ADP C10H12N5O10P2 + H+ + Pyridoxine 5'-phosphate in the cytosol. Pyridoxine kinase (EC 2.7.1.35), encoded by pdxK.
- S-Adenosyl-L-methionine + NADPH + L-Tyrosine -> P-Cresol + 5'-Deoxyadenosine + Dehydroglycine + H+ + L-Methionine + NADP+ in the cytosol. Tyrosine lyase (EC 4.1.99.19), encoded by thiG.